. (ModelSEED/MicrobiomeNotebooks): Folate biosynthesis
Organism: Intestinibacter bartlettii DSM 16795
16 reactions and 13 genes.
The model file names no subsystems; reactions are grouped by the subsystem or pathway that their identifiers have in BiGG, VMH, KEGG or MetaCyc, so a group may be only a fragment of its pathway.

1. 2-amino-4-hydroxy-6-(D-erythro-1,2,3-trihydroxypropyl)-7,8-dihydropteridine glycolaldehyde-lyase, EC 4.1.2.25
   Dihydroneopterin <-> Glycolaldehyde + 6-hydroxymethyl dihydropterin  (cytosol)
   Genes: ABMLLK_07305

2. ATP:2-amino-4-hydroxy-6-hydroxymethyl-7,8-dihydropteridine 6'-pyrophosphotransferase, EC 2.7.6.3
   ATP + 6-hydroxymethyl dihydropterin -> AMP + H+ + 2-Amino-4-hydroxy-6-hydroxymethyl-7-8-dihydropteridinediphosphate  (cytosol)
   Genes: ABMLLK_07300

3. 2-amino-4-hydroxy-6-hydroxymethyl-7,8-dihydropteridine-diphosphate:4-aminobenzoate 2-amino-4-hydroxydihydropteridine-6-methenyltransferase, EC 2.5.1.15
   ABEE + 2-Amino-4-hydroxy-6-hydroxymethyl-7-8-dihydropteridinediphosphate -> PPi + H+ + Dihydropteroate  (cytosol)
   Genes: ABMLLK_07310 or ABMLLK_07300

4. 2-amino-4-hydroxy-6-hydroxymethyl-7,8-dihydropteridine:4-aminobenzoate 2-amino-4-hydroxydihydropteridine-6-methenyltransferase, EC 2.5.1.15
   ABEE + 6-hydroxymethyl dihydropterin <-> H2O + Dihydropteroate  (cytosol)
   Genes: ABMLLK_07310 or ABMLLK_07300

5. 7,8-dihydropteroate:L-glutamate ligase (ADP-forming), EC 6.3.2.12, 6.3.2.17
   ATP + L-Glutamate + Dihydropteroate -> ADP + Phosphate + H+ + Dihydrofolate  (cytosol)
   Genes: ABMLLK_11740 and ABMLLK_11740

6. chorismate:L-glutamine aminotransferase, EC 2.6.1.85
   L-Glutamine + Chorismate <-> L-Glutamate + ADC  (cytosol)
   Genes: ABMLLK_07335 and ABMLLK_07330

7. Tetrahydrofolate:L-glutamate gamma-ligase (ADP-forming), EC 6.3.2.17
   ATP + L-Glutamate + Tetrahydrofolate -> ADP + Phosphate + H+ + THF-L-glutamate  (cytosol)
   Genes: ABMLLK_11740

8. 4-amino-4-deoxychorismate pyruvate-lyase, EC 4.1.3.38
   ADC -> Pyruvate + H+ + ABEE  (cytosol)
   Genes: ABMLLK_07325

9. GTP 8,9-hydrolase, EC 3.5.4.16
   H2O + GTP -> Formamidopyrimidine nucleoside triphosphate  (cytosol)
   Genes: ABMLLK_07315

10. formamidopyrimidine nucleoside triphosphate amidohydrolase, EC 3.5.4.16
   H2O + Formamidopyrimidine nucleoside triphosphate <-> Formate + H+ + 2,5-Diaminopyrimidine nucleoside triphosphate  (cytosol)
   Genes: ABMLLK_07315

11. 2,5-Diaminopyrimidine nucleoside triphosphate mutase, EC 3.5.4.16
   2,5-Diaminopyrimidine nucleoside triphosphate <-> 2,5-Diamino-6-(5'-triphosphoryl-3',4'-trihydroxy-2'-oxopentyl)- amino-4-oxopyrimidine  (cytosol)
   Genes: ABMLLK_07315

12. 2-Amino-4-hydroxy-6-(erythro-1,2,3-trihydroxypropyl) dihydropteridine triphosphate hydrolase, EC 3.5.4.16
   2,5-Diamino-6-(5'-triphosphoryl-3',4'-trihydroxy-2'-oxopentyl)- amino-4-oxopyrimidine -> H2O + 7,8-Dihydroneopterin 3'-triphosphate  (cytosol)
   Genes: ABMLLK_07315 or ABMLLK_06475

13. 7,8-dihydroneopterin 3'-triphosphate acetaldehyde-lyase (6-carboxy-5,6,7,8-tetrahydropterin and triphosphate-forming), EC 4.1.2.50
   H2O + 7,8-Dihydroneopterin 3'-triphosphate <-> H+ + Acetaldehyde + Triphosphate + 2-amino-4-oxo-3,4,5,6,7,8-hexahydropteridine-6-carboxylate  (cytosol)
   Genes: ABMLLK_13785

14. 6-carboxy-5,6,7,8-tetrahydropterin ammonia-lyase, EC 4.3.99.3
   H+ + 2-amino-4-oxo-3,4,5,6,7,8-hexahydropteridine-6-carboxylate -> NH3 + 2-amino-4-oxo-4,7-dihydro-3H-pyrrolo[2,3-d]pyrimidine-5-carboxylate  (cytosol)
   Genes: ABMLLK_13790

15. 7-carboxy-7-carbaguanine:ammonia ligase (ADP-forming), EC 6.3.4.20
   ATP + NH3 + 2-amino-4-oxo-4,7-dihydro-3H-pyrrolo[2,3-d]pyrimidine-5-carboxylate -> H2O + ADP + Phosphate + H+ + 7-Cyano-7-deazaguanine  (cytosol)
   Genes: ABMLLK_13795

16. 7-aminomethyl-7-carbaguanine:NADP+ oxidoreductase, EC 1.7.1.13
   2 NADP + Base Q <-> 2 NADPH + 3 H+ + 7-Cyano-7-deazaguanine  (cytosol)
   Genes: ABMLLK_13800